Metabolic pathways - Haemophilus influenzae CGSHiCZ412602 (part 1 of 5)
KEGG pathway hia01100
Organism: Haemophilus influenzae CGSHiCZ412602 (Prokaryotes > Bacteria > other Gammaproteobacteria > Haemophilus)
Projected from a reference pathway through KEGG orthologs, so not all of it need apply to this organism.
Class: Pathway map

[Fatty acid biosynthesis, elongation (module M00083, complete in this genome)]
1. Acetyl-[acyl-carrier protein] + Malonyl-[acyl-carrier protein] <=> Acetoacetyl-[acp]. Acetyl-[acyl-carrier protein] + Malonyl-[acyl-carrier protein] <=> Acetoacetyl-[acp] + CO2 + Acyl-carrier protein (R04355, EC 2.3.1.41). Catalysed by 3-oxoacyl-[acyl-carrier-protein] synthase I: H733_1125.
2. Acetoacetyl-[acp] <=> (3R)-3-Hydroxybutanoyl-[acyl-carrier protein]. (3R)-3-Hydroxybutanoyl-[acyl-carrier protein] + NADP+ <=> Acetoacetyl-[acp] + NADPH + H+ (R04533, EC 1.1.1.100). Catalysed by 3-oxoacyl-[acyl-carrier protein] reductase: H733_0039.
3. (3R)-3-Hydroxybutanoyl-[acyl-carrier protein] <=> But-2-enoyl-[acyl-carrier protein]. (3R)-3-Hydroxybutanoyl-[acyl-carrier protein] <=> But-2-enoyl-[acyl-carrier protein] + H2O (R04428, EC 4.2.1.59). Catalysed by 3-hydroxyacyl-[acyl-carrier protein] dehydratase / trans-2-decenoyl-[acyl-carrier protein] isomerase: H733_0963; 3-hydroxyacyl-[acyl-carrier-protein] dehydratase: H733_1390.
4. But-2-enoyl-[acyl-carrier protein] <=> Butyryl-[acp]. Butyryl-[acp] + NAD+ <=> But-2-enoyl-[acyl-carrier protein] + NADH + H+ (R04429, EC 1.3.1.9). Catalysed by enoyl-[acyl-carrier protein] reductase I: H733_0751. Alternatively: Butyryl-[acp] + NADP+ <=> But-2-enoyl-[acyl-carrier protein] + NADPH + H+ (R04430, EC 1.3.1.10). Catalysed by enoyl-[acyl-carrier protein] reductase I: H733_0751.
5. Butyryl-[acp] + Malonyl-[acyl-carrier protein] <=> 3-Oxohexanoyl-[acp]. Butyryl-[acp] + Malonyl-[acyl-carrier protein] <=> 3-Oxohexanoyl-[acp] + CO2 + Acyl-carrier protein (R04952, EC 2.3.1.41). Catalysed by 3-oxoacyl-[acyl-carrier-protein] synthase I: H733_1125.
6. 3-Oxohexanoyl-[acp] <=> (3R)-3-Hydroxyhexanoyl-[acyl-carrier protein]. (3R)-3-Hydroxyhexanoyl-[acyl-carrier protein] + NADP+ <=> 3-Oxohexanoyl-[acp] + NADPH + H+ (R04953, EC 1.1.1.100). Catalysed by 3-oxoacyl-[acyl-carrier protein] reductase: H733_0039.
7. (3R)-3-Hydroxyhexanoyl-[acyl-carrier protein] <=> trans-Hex-2-enoyl-[acp]. (3R)-3-Hydroxyhexanoyl-[acyl-carrier protein] <=> trans-Hex-2-enoyl-[acp] + H2O (R04954, EC 4.2.1.59). Catalysed by 3-hydroxyacyl-[acyl-carrier protein] dehydratase / trans-2-decenoyl-[acyl-carrier protein] isomerase: H733_0963; 3-hydroxyacyl-[acyl-carrier-protein] dehydratase: H733_1390.
8. trans-Hex-2-enoyl-[acp] <=> Hexanoyl-[acp]. Hexanoyl-[acp] + NAD+ <=> trans-Hex-2-enoyl-[acp] + NADH + H+ (R04955, EC 1.3.1.9). Catalysed by enoyl-[acyl-carrier protein] reductase I: H733_0751. Alternatively: Hexanoyl-[acp] + NADP+ <=> trans-Hex-2-enoyl-[acp] + NADPH + H+ (R04956, EC 1.3.1.10). Catalysed by enoyl-[acyl-carrier protein] reductase I: H733_0751.
9. Hexanoyl-[acp] + Malonyl-[acyl-carrier protein] <=> 3-Oxooctanoyl-[acp]. Hexanoyl-[acp] + Malonyl-[acyl-carrier protein] <=> 3-Oxooctanoyl-[acp] + CO2 + Acyl-carrier protein (R04957, EC 2.3.1.41). Catalysed by 3-oxoacyl-[acyl-carrier-protein] synthase I: H733_1125.
10. 3-Oxooctanoyl-[acp] <=> (3R)-3-Hydroxyoctanoyl-[acyl-carrier protein]. (3R)-3-Hydroxyoctanoyl-[acyl-carrier protein] + NADP+ <=> 3-Oxooctanoyl-[acp] + NADPH + H+ (R04536, EC 1.1.1.100). Catalysed by 3-oxoacyl-[acyl-carrier protein] reductase: H733_0039.
11. (3R)-3-Hydroxyoctanoyl-[acyl-carrier protein] <=> trans-Oct-2-enoyl-[acp]. (3R)-3-Hydroxyoctanoyl-[acyl-carrier protein] <=> trans-Oct-2-enoyl-[acp] + H2O (R04537, EC 4.2.1.59). Catalysed by 3-hydroxyacyl-[acyl-carrier protein] dehydratase / trans-2-decenoyl-[acyl-carrier protein] isomerase: H733_0963; 3-hydroxyacyl-[acyl-carrier-protein] dehydratase: H733_1390.
12. trans-Oct-2-enoyl-[acp] <=> Octanoyl-[acp]. Octanoyl-[acp] + NAD+ <=> trans-Oct-2-enoyl-[acp] + NADH + H+ (R04958, EC 1.3.1.9). Catalysed by enoyl-[acyl-carrier protein] reductase I: H733_0751. Alternatively: Octanoyl-[acp] + NADP+ <=> trans-Oct-2-enoyl-[acp] + NADPH + H+ (R04959, EC 1.3.1.10). Catalysed by enoyl-[acyl-carrier protein] reductase I: H733_0751.
13. Octanoyl-[acp] + Malonyl-[acyl-carrier protein] <=> 3-Oxodecanoyl-[acp]. Octanoyl-[acp] + Malonyl-[acyl-carrier protein] <=> 3-Oxodecanoyl-[acp] + CO2 + Acyl-carrier protein (R04960, EC 2.3.1.41). Catalysed by 3-oxoacyl-[acyl-carrier-protein] synthase I: H733_1125.
14. 3-Oxodecanoyl-[acp] <=> (3R)-3-Hydroxydecanoyl-[acyl-carrier protein]. (3R)-3-Hydroxydecanoyl-[acyl-carrier protein] + NADP+ <=> 3-Oxodecanoyl-[acp] + NADPH (R04534, EC 1.1.1.100). Catalysed by 3-oxoacyl-[acyl-carrier protein] reductase: H733_0039.
15. (3R)-3-Hydroxydecanoyl-[acyl-carrier protein] <=> trans-Dec-2-enoyl-[acp]. (3R)-3-Hydroxydecanoyl-[acyl-carrier protein] <=> trans-Dec-2-enoyl-[acp] + H2O (R04535, EC 4.2.1.59). Catalysed by 3-hydroxyacyl-[acyl-carrier protein] dehydratase / trans-2-decenoyl-[acyl-carrier protein] isomerase: H733_0963; 3-hydroxyacyl-[acyl-carrier-protein] dehydratase: H733_1390.
16. trans-Dec-2-enoyl-[acp] <=> Decanoyl-[acp]. Decanoyl-[acp] + NAD+ <=> trans-Dec-2-enoyl-[acp] + NADH + H+ (R04961, EC 1.3.1.9). Catalysed by enoyl-[acyl-carrier protein] reductase I: H733_0751. Alternatively: Decanoyl-[acp] + NADP+ <=> trans-Dec-2-enoyl-[acp] + NADPH + H+ (R04962, EC 1.3.1.10). Catalysed by enoyl-[acyl-carrier protein] reductase I: H733_0751.
17. Decanoyl-[acp] + Malonyl-[acyl-carrier protein] <=> 3-Oxododecanoyl-[acp]. Decanoyl-[acp] + Malonyl-[acyl-carrier protein] <=> 3-Oxododecanoyl-[acp] + CO2 + Acyl-carrier protein (R04963, EC 2.3.1.41). Catalysed by 3-oxoacyl-[acyl-carrier-protein] synthase I: H733_1125.
18. 3-Oxododecanoyl-[acp] <=> (3R)-3-Hydroxydodecanoyl-[acyl-carrier protein]. (3R)-3-Hydroxydodecanoyl-[acyl-carrier protein] + NADP+ <=> 3-Oxododecanoyl-[acp] + NADPH + H+ (R04964, EC 1.1.1.100). Catalysed by 3-oxoacyl-[acyl-carrier protein] reductase: H733_0039.
19. (3R)-3-Hydroxydodecanoyl-[acyl-carrier protein] <=> trans-Dodec-2-enoyl-[acp]. (3R)-3-Hydroxydodecanoyl-[acyl-carrier protein] <=> trans-Dodec-2-enoyl-[acp] + H2O (R04965, EC 4.2.1.59). Catalysed by 3-hydroxyacyl-[acyl-carrier protein] dehydratase / trans-2-decenoyl-[acyl-carrier protein] isomerase: H733_0963; 3-hydroxyacyl-[acyl-carrier-protein] dehydratase: H733_1390.
20. trans-Dodec-2-enoyl-[acp] <=> Dodecanoyl-[acyl-carrier protein]. Dodecanoyl-[acyl-carrier protein] + NAD+ <=> trans-Dodec-2-enoyl-[acp] + NADH + H+ (R04724, EC 1.3.1.9). Catalysed by enoyl-[acyl-carrier protein] reductase I: H733_0751. Alternatively: Dodecanoyl-[acyl-carrier protein] + NADP+ <=> trans-Dodec-2-enoyl-[acp] + NADPH + H+ (R04725, EC 1.3.1.10). Catalysed by enoyl-[acyl-carrier protein] reductase I: H733_0751.
21. Dodecanoyl-[acyl-carrier protein] + Malonyl-[acyl-carrier protein] <=> 3-Oxotetradecanoyl-[acp]. Dodecanoyl-[acyl-carrier protein] + Malonyl-[acyl-carrier protein] <=> 3-Oxotetradecanoyl-[acp] + CO2 + Acyl-carrier protein (R04726, EC 2.3.1.41). Catalysed by 3-oxoacyl-[acyl-carrier-protein] synthase I: H733_1125.
22. 3-Oxotetradecanoyl-[acp] <=> (3R)-3-Hydroxytetradecanoyl-[acyl-carrier protein]. (3R)-3-Hydroxytetradecanoyl-[acyl-carrier protein] + NADP+ <=> 3-Oxotetradecanoyl-[acp] + NADPH + H+ (R04566, EC 1.1.1.100). Catalysed by 3-oxoacyl-[acyl-carrier protein] reductase: H733_0039.
23. (3R)-3-Hydroxytetradecanoyl-[acyl-carrier protein] <=> trans-Tetradec-2-enoyl-[acp]. (3R)-3-Hydroxytetradecanoyl-[acyl-carrier protein] <=> trans-Tetradec-2-enoyl-[acp] + H2O (R04568, EC 4.2.1.59). Catalysed by 3-hydroxyacyl-[acyl-carrier protein] dehydratase / trans-2-decenoyl-[acyl-carrier protein] isomerase: H733_0963; 3-hydroxyacyl-[acyl-carrier-protein] dehydratase: H733_1390.
24. trans-Tetradec-2-enoyl-[acp] <=> Tetradecanoyl-[acp]. Tetradecanoyl-[acp] + NAD+ <=> trans-Tetradec-2-enoyl-[acp] + NADH + H+ (R04966, EC 1.3.1.9). Catalysed by enoyl-[acyl-carrier protein] reductase I: H733_0751. Alternatively: Tetradecanoyl-[acp] + NADP+ <=> trans-Tetradec-2-enoyl-[acp] + NADPH + H+ (R04967, EC 1.3.1.10). Catalysed by enoyl-[acyl-carrier protein] reductase I: H733_0751.
25. Tetradecanoyl-[acp] + Malonyl-[acyl-carrier protein] <=> 3-Oxohexadecanoyl-[acp]. Tetradecanoyl-[acp] + Malonyl-[acyl-carrier protein] <=> 3-Oxohexadecanoyl-[acp] + CO2 + Acyl-carrier protein (R04968, EC 2.3.1.41). Catalysed by 3-oxoacyl-[acyl-carrier-protein] synthase I: H733_1125.
26. 3-Oxohexadecanoyl-[acp] <=> (3R)-3-Hydroxypalmitoyl-[acyl-carrier protein]. (3R)-3-Hydroxypalmitoyl-[acyl-carrier protein] + NADP+ <=> 3-Oxohexadecanoyl-[acp] + NADPH + H+ (R04543, EC 1.1.1.100). Catalysed by 3-oxoacyl-[acyl-carrier protein] reductase: H733_0039.
27. (3R)-3-Hydroxypalmitoyl-[acyl-carrier protein] <=> trans-Hexadec-2-enoyl-[acp]. (3R)-3-Hydroxypalmitoyl-[acyl-carrier protein] <=> trans-Hexadec-2-enoyl-[acp] + H2O (R04544, EC 4.2.1.59). Catalysed by 3-hydroxyacyl-[acyl-carrier protein] dehydratase / trans-2-decenoyl-[acyl-carrier protein] isomerase: H733_0963; 3-hydroxyacyl-[acyl-carrier-protein] dehydratase: H733_1390.
28. trans-Hexadec-2-enoyl-[acp] <=> Hexadecanoyl-[acp]. Hexadecanoyl-[acp] + NAD+ <=> trans-Hexadec-2-enoyl-[acp] + NADH + H+ (R04969, EC 1.3.1.9). Catalysed by enoyl-[acyl-carrier protein] reductase I: H733_0751. Alternatively: Hexadecanoyl-[acp] + NADP+ <=> trans-Hexadec-2-enoyl-[acp] + NADPH + H+ (R04970, EC 1.3.1.10). Catalysed by enoyl-[acyl-carrier protein] reductase I: H733_0751.

[Tetrahydrofolate biosynthesis, GTP => THF (module M00126, complete in this genome)]
1. GTP <=> Formamidopyrimidine nucleoside triphosphate. GTP + H2O <=> Formamidopyrimidine nucleoside triphosphate (R00428, EC 3.5.4.16). Catalysed by GTP cyclohydrolase IA: H733_0992.
2. Formamidopyrimidine nucleoside triphosphate <=> 2,5-Diaminopyrimidine nucleoside triphosphate. Formamidopyrimidine nucleoside triphosphate + H2O <=> 2,5-Diaminopyrimidine nucleoside triphosphate + Formate (R05046, EC 3.5.4.16). Catalysed by GTP cyclohydrolase IA: H733_0992.
3. 2,5-Diaminopyrimidine nucleoside triphosphate <=> 2,5-Diamino-6-(5'-triphosphoryl-3',4'-trihydroxy-2'-oxopentyl)-amino-4-oxopyrimidine (R05048, EC 3.5.4.16). Catalysed by GTP cyclohydrolase IA: H733_0992.
4. 2,5-Diamino-6-(5'-triphosphoryl-3',4'-trihydroxy-2'-oxopentyl)-amino-4-oxopyrimidine <=> 7,8-Dihydroneopterin 3'-triphosphate. 7,8-Dihydroneopterin 3'-triphosphate + H2O <=> 2,5-Diamino-6-(5'-triphosphoryl-3',4'-trihydroxy-2'-oxopentyl)-amino-4-oxopyrimidine (R04639, EC 3.5.4.16). Catalysed by GTP cyclohydrolase IA: H733_0992.
5. 7,8-Dihydroneopterin 3'-triphosphate <=> Dihydroneopterin phosphate. 7,8-Dihydroneopterin 3'-triphosphate + H2O <=> Dihydroneopterin phosphate + Diphosphate (R04638, EC 3.6.1.67). Catalysed by dihydroneopterin triphosphate diphosphatase: nudB (H733_0212).
6. Dihydroneopterin phosphate <=> 7,8-Dihydroneopterin. Reaction R04621. No gene is listed for this step.
7. 7,8-Dihydroneopterin <=> 6-(Hydroxymethyl)-7,8-dihydropterin. 7,8-Dihydroneopterin <=> Glycolaldehyde + 6-(Hydroxymethyl)-7,8-dihydropterin (R03504, EC 4.1.2.25). Catalysed by 7,8-dihydroneopterin aldolase/epimerase/oxygenase: H733_0160.
8. 6-(Hydroxymethyl)-7,8-dihydropterin <=> 6-Hydroxymethyl-7,8-dihydropterin diphosphate. ATP + 6-(Hydroxymethyl)-7,8-dihydropterin <=> AMP + 6-Hydroxymethyl-7,8-dihydropterin diphosphate (R03503, EC 2.7.6.3). Catalysed by 2-amino-4-hydroxy-6-hydroxymethyldihydropteridine diphosphokinase: H733_0672.
9. From the product of step 7: 6-(Hydroxymethyl)-7,8-dihydropterin <=> Dihydropteroate. 6-(Hydroxymethyl)-7,8-dihydropterin + 4-Aminobenzoate <=> Dihydropteroate + H2O (R03066, EC 2.5.1.15). Catalysed by dihydropteroate synthase: H733_0975.
10. From the product of step 8: 6-Hydroxymethyl-7,8-dihydropterin diphosphate <=> Dihydropteroate. 6-Hydroxymethyl-7,8-dihydropterin diphosphate + 4-Aminobenzoate <=> Diphosphate + Dihydropteroate (R03067, EC 2.5.1.15). Catalysed by dihydropteroate synthase: H733_0975.
11. Dihydropteroate <=> Dihydrofolate. ATP + Dihydropteroate + L-Glutamate <=> ADP + Orthophosphate + Dihydrofolate (R02237, EC 6.3.2.12, 6.3.2.17). Catalysed by dihydrofolate synthase / folylpolyglutamate synthase: H733_0877.
12. Dihydrofolate <=> Tetrahydrofolate. Tetrahydrofolate + NAD+ <=> Dihydrofolate + NADH + H+ (R00936, EC 1.5.1.3). Catalysed by dihydrofolate reductase: H733_1544. Alternatively: Tetrahydrofolate + NADP+ <=> Dihydrofolate + NADPH + H+ (R00939, EC 1.5.1.3). Catalysed by dihydrofolate reductase: H733_1544.

[Pentose phosphate pathway (Pentose phosphate cycle) (module M00004, complete in this genome)]
1. beta-D-Glucose 6-phosphate <=> D-Glucono-1,5-lactone 6-phosphate. beta-D-Glucose 6-phosphate + NADP+ <=> D-Glucono-1,5-lactone 6-phosphate + NADPH + H+ (R02736, EC 1.1.1.363, 1.1.1.49). Catalysed by glucose-6-phosphate 1-dehydrogenase: H733_0442. Alternatively: beta-D-Glucose 6-phosphate + NAD+ <=> D-Glucono-1,5-lactone 6-phosphate + NADH + H+ (R10907, EC 1.1.1.363). Catalysed by glucose-6-phosphate 1-dehydrogenase: H733_0442.
2. D-Glucono-1,5-lactone 6-phosphate <=> 6-Phospho-D-gluconate. D-Glucono-1,5-lactone 6-phosphate + H2O <=> 6-Phospho-D-gluconate (R02035, EC 3.1.1.31). Catalysed by 6-phosphogluconolactonase: H733_0441.
3. 6-Phospho-D-gluconate <=> D-Ribulose 5-phosphate. 6-Phospho-D-gluconate + NADP+ <=> D-Ribulose 5-phosphate + CO2 + NADPH + H+ (R01528, EC 1.1.1.44). Catalysed by 6-phosphogluconate dehydrogenase: H733_0438. Alternatively: 6-Phospho-D-gluconate + NAD+ <=> D-Ribulose 5-phosphate + CO2 + NADH + H+ (R10221, EC 1.1.1.343). Catalysed by 6-phosphogluconate dehydrogenase: H733_0438.
4. D-Ribulose 5-phosphate <=> D-Xylulose 5-phosphate (R01529, EC 5.1.3.1). Catalysed by ribulose-phosphate 3-epimerase: H733_0450, lsrE (H733_1681).
5. From the product of step 3: D-Ribulose 5-phosphate <=> D-Ribose 5-phosphate. D-Ribose 5-phosphate <=> D-Ribulose 5-phosphate (R01056, EC 5.3.1.6). Catalysed by ribose 5-phosphate isomerase A: H733_0356.
6. D-Ribose 5-phosphate + D-Xylulose 5-phosphate <=> Sedoheptulose 7-phosphate + D-Glyceraldehyde 3-phosphate. Sedoheptulose 7-phosphate + D-Glyceraldehyde 3-phosphate <=> D-Ribose 5-phosphate + D-Xylulose 5-phosphate (R01641, EC 2.2.1.1). Catalysed by transketolase: H733_1418.
7. Sedoheptulose 7-phosphate + D-Glyceraldehyde 3-phosphate <=> D-Erythrose 4-phosphate + D-Fructose 6-phosphate (R08575, EC 2.2.1.2). Catalysed by transaldolase: H733_1329.
8. D-Erythrose 4-phosphate + D-Xylulose 5-phosphate <=> D-Fructose 6-phosphate + D-Glyceraldehyde 3-phosphate. D-Fructose 6-phosphate + D-Glyceraldehyde 3-phosphate <=> D-Erythrose 4-phosphate + D-Xylulose 5-phosphate (R01067, EC 2.2.1.1). Catalysed by transketolase: H733_1418.
9. D-Fructose 6-phosphate <=> alpha-D-Glucose 6-phosphate. alpha-D-Glucose 6-phosphate <=> D-Fructose 6-phosphate (R13199, EC 5.3.1.9). Catalysed by glucose-6-phosphate isomerase: H733_1166.
10. alpha-D-Glucose 6-phosphate <=> beta-D-Glucose 6-phosphate (R02739, EC 5.1.3.15, 5.3.1.9). Catalysed by glucose-6-phosphate 1-epimerase: H733_0955; glucose-6-phosphate isomerase: H733_1166.

[Valine/isoleucine biosynthesis, pyruvate => valine / 2-oxobutanoate => isoleucine (module M00019, complete in this genome)]
1. Pyruvate <=> (S)-2-Acetolactate. (S)-2-Acetolactate + CO2 <=> 2 Pyruvate (R00226, EC 2.2.1.6). Catalysed by acetolactate synthase I/II/III large subunit: H733_1173; acetolactate synthase I/III small subunit: ilvH (H733_1172).
2. (S)-2-Acetolactate <=> 3-Hydroxy-3-methyl-2-oxobutanoic acid (R05071, EC 1.1.1.86). Catalysed by ketol-acid reductoisomerase: H733_0590.
3. 3-Hydroxy-3-methyl-2-oxobutanoic acid => (R)-2,3-Dihydroxy-3-methylbutanoate. (R)-2,3-Dihydroxy-3-methylbutanoate + NADP+ <=> 3-Hydroxy-3-methyl-2-oxobutanoic acid + NADPH + H+ (R04440, EC 1.1.1.86). Catalysed by ketol-acid reductoisomerase: H733_0590.
  Alternative to steps 2-3: (S)-2-Acetolactate => (R)-2,3-Dihydroxy-3-methylbutanoate. (R)-2,3-Dihydroxy-3-methylbutanoate + NADP+ <=> (S)-2-Acetolactate + NADPH + H+ (R04439, EC 1.1.1.86). Catalysed by ketol-acid reductoisomerase: H733_0590.
4. (R)-2,3-Dihydroxy-3-methylbutanoate <=> 3-Methyl-2-oxobutanoic acid. (R)-2,3-Dihydroxy-3-methylbutanoate <=> 3-Methyl-2-oxobutanoic acid + H2O (R04441, EC 4.2.1.9). Catalysed by dihydroxy-acid dehydratase: H733_1716.
5. 3-Methyl-2-oxobutanoic acid <=> L-Valine. L-Valine + 2-Oxoglutarate <=> 3-Methyl-2-oxobutanoic acid + L-Glutamate (R01214, EC 2.6.1.42). Catalysed by branched-chain amino acid aminotransferase: H733_1262.
6. New starting compound: 2-Oxobutanoate <=> (S)-2-Aceto-2-hydroxybutanoate. Pyruvate + 2-Oxobutanoate <=> (S)-2-Aceto-2-hydroxybutanoate + CO2 (R08648, EC 2.2.1.6). Catalysed by acetolactate synthase I/II/III large subunit: H733_1173; acetolactate synthase I/III small subunit: ilvH.
7. (S)-2-Aceto-2-hydroxybutanoate <=> (R)-3-Hydroxy-3-methyl-2-oxopentanoate (R05069, EC 1.1.1.86). Catalysed by ketol-acid reductoisomerase: H733_0590.
8. (R)-3-Hydroxy-3-methyl-2-oxopentanoate => (R)-2,3-Dihydroxy-3-methylpentanoate. (R)-2,3-Dihydroxy-3-methylpentanoate + NADP+ <=> (R)-3-Hydroxy-3-methyl-2-oxopentanoate + NADPH + H+ (R05068, EC 1.1.1.86). Catalysed by ketol-acid reductoisomerase: H733_0590.
9. (R)-2,3-Dihydroxy-3-methylpentanoate <=> (S)-3-Methyl-2-oxopentanoic acid. (R)-2,3-Dihydroxy-3-methylpentanoate <=> (S)-3-Methyl-2-oxopentanoic acid + H2O (R05070, EC 4.2.1.9). Catalysed by dihydroxy-acid dehydratase: H733_1716.
10. (S)-3-Methyl-2-oxopentanoic acid <=> L-Isoleucine. L-Isoleucine + 2-Oxoglutarate <=> (S)-3-Methyl-2-oxopentanoic acid + L-Glutamate (R02199, EC 2.6.1.42). Catalysed by branched-chain amino acid aminotransferase: H733_1262.

[De novo purine biosynthesis, PRPP + glutamine => IMP (module M00048, complete in this genome)]
1. 5-Phospho-alpha-D-ribose 1-diphosphate + L-Glutamine <=> 5-Phosphoribosylamine. 5-Phosphoribosylamine + Diphosphate + L-Glutamate <=> L-Glutamine + 5-Phospho-alpha-D-ribose 1-diphosphate + H2O (R01072, EC 2.4.2.14). Catalysed by amidophosphoribosyltransferase: H733_1248.
2. 5-Phosphoribosylamine <=> 5'-Phosphoribosylglycinamide. ATP + 5-Phosphoribosylamine + Glycine <=> ADP + Orthophosphate + 5'-Phosphoribosylglycinamide (R04144, EC 6.3.4.13). Catalysed by phosphoribosylamine---glycine ligase: H733_1556.
3. 5'-Phosphoribosylglycinamide <=> 5'-Phosphoribosyl-N-formylglycinamide. 10-Formyltetrahydrofolate + 5'-Phosphoribosylglycinamide <=> Tetrahydrofolate + 5'-Phosphoribosyl-N-formylglycinamide (R04325, EC 2.1.2.2). Catalysed by phosphoribosylglycinamide formyltransferase 1: H733_1016.
4. 5'-Phosphoribosyl-N-formylglycinamide <=> 2-(Formamido)-N1-(5'-phosphoribosyl)acetamidine. ATP + 5'-Phosphoribosyl-N-formylglycinamide + L-Glutamine + H2O <=> ADP + Orthophosphate + 2-(Formamido)-N1-(5'-phosphoribosyl)acetamidine + L-Glutamate (R04463, EC 6.3.5.3). Catalysed by phosphoribosylformylglycinamidine synthase: H733_1701.
5. 2-(Formamido)-N1-(5'-phosphoribosyl)acetamidine <=> Aminoimidazole ribotide. ATP + 2-(Formamido)-N1-(5'-phosphoribosyl)acetamidine <=> ADP + Orthophosphate + Aminoimidazole ribotide (R04208, EC 6.3.3.1). Catalysed by phosphoribosylformylglycinamidine cyclo-ligase: H733_1015.
6. Aminoimidazole ribotide <=> 5-Carboxyamino-1-(5-phospho-D-ribosyl)imidazole. ATP + Aminoimidazole ribotide + HCO3- <=> ADP + Orthophosphate + 5-Carboxyamino-1-(5-phospho-D-ribosyl)imidazole (R07404, EC 6.3.4.18). Catalysed by 5-(carboxyamino)imidazole ribonucleotide synthase: H733_1206.
7. 5-Carboxyamino-1-(5-phospho-D-ribosyl)imidazole <=> 1-(5-Phospho-D-ribosyl)-5-amino-4-imidazolecarboxylate (R07405, EC 5.4.99.18). Catalysed by 5-(carboxyamino)imidazole ribonucleotide mutase: H733_1205.
8. 1-(5-Phospho-D-ribosyl)-5-amino-4-imidazolecarboxylate <=> 1-(5'-Phosphoribosyl)-5-amino-4-(N-succinocarboxamide)-imidazole. ATP + 1-(5-Phospho-D-ribosyl)-5-amino-4-imidazolecarboxylate + L-Aspartate <=> ADP + Orthophosphate + 1-(5'-Phosphoribosyl)-5-amino-4-(N-succinocarboxamide)-imidazole (R04591, EC 6.3.2.6). Catalysed by phosphoribosylaminoimidazole-succinocarboxamide synthase: H733_0759.
9. 1-(5'-Phosphoribosyl)-5-amino-4-(N-succinocarboxamide)-imidazole <=> 1-(5'-Phosphoribosyl)-5-amino-4-imidazolecarboxamide. 1-(5'-Phosphoribosyl)-5-amino-4-(N-succinocarboxamide)-imidazole <=> Fumarate + 1-(5'-Phosphoribosyl)-5-amino-4-imidazolecarboxamide (R04559, EC 4.3.2.2). Catalysed by adenylosuccinate lyase: H733_0526.
10. 1-(5'-Phosphoribosyl)-5-amino-4-imidazolecarboxamide <=> 1-(5'-Phosphoribosyl)-5-formamido-4-imidazolecarboxamide. 10-Formyltetrahydrofolate + 1-(5'-Phosphoribosyl)-5-amino-4-imidazolecarboxamide <=> Tetrahydrofolate + 1-(5'-Phosphoribosyl)-5-formamido-4-imidazolecarboxamide (R04560, EC 2.1.2.3). Catalysed by phosphoribosylaminoimidazolecarboxamide formyltransferase / IMP cyclohydrolase: H733_1557.
11. 1-(5'-Phosphoribosyl)-5-formamido-4-imidazolecarboxamide <=> IMP. IMP + H2O <=> 1-(5'-Phosphoribosyl)-5-formamido-4-imidazolecarboxamide (R01127, EC 3.5.4.10). Catalysed by phosphoribosylaminoimidazolecarboxamide formyltransferase / IMP cyclohydrolase: H733_1557.

[KDO2-lipid A biosynthesis, Raetz pathway, LpxL-LpxM type (module M00060, complete in this genome)]
1. UDP-N-acetyl-alpha-D-glucosamine <=> UDP-3-O-(3-hydroxytetradecanoyl)-N-acetylglucosamine. (3R)-3-Hydroxytetradecanoyl-[acyl-carrier protein] + UDP-N-acetyl-alpha-D-glucosamine <=> Acyl-carrier protein + UDP-3-O-(3-hydroxytetradecanoyl)-N-acetylglucosamine (R04567, EC 2.3.1.129). Catalysed by UDP-N-acetylglucosamine acyltransferase: H733_1391.
2. UDP-3-O-(3-hydroxytetradecanoyl)-N-acetylglucosamine <=> UDP-3-O-(3-hydroxytetradecanoyl)-D-glucosamine. UDP-3-O-(3-hydroxytetradecanoyl)-N-acetylglucosamine + H2O <=> UDP-3-O-(3-hydroxytetradecanoyl)-D-glucosamine + Acetate (R04587, EC 3.5.1.108). Catalysed by UDP-3-O-[3-hydroxymyristoyl] N-acetylglucosamine deacetylase: H733_1312.
3. UDP-3-O-(3-hydroxytetradecanoyl)-D-glucosamine <=> UDP-2,3-bis(3-hydroxytetradecanoyl)glucosamine. UDP-3-O-(3-hydroxytetradecanoyl)-D-glucosamine + (3R)-3-Hydroxytetradecanoyl-[acyl-carrier protein] <=> UDP-2,3-bis(3-hydroxytetradecanoyl)glucosamine + Acyl-carrier protein (R04550, EC 2.3.1.191). Catalysed by UDP-3-O-[3-hydroxymyristoyl] glucosamine N-acyltransferase: H733_1529.
4. UDP-2,3-bis(3-hydroxytetradecanoyl)glucosamine <=> Lipid X. UDP-2,3-bis(3-hydroxytetradecanoyl)glucosamine + H2O <=> UMP + Lipid X (R04549, EC 3.6.1.54). Catalysed by UDP-2,3-diacylglucosamine hydrolase: H733_1721.
5. UDP-2,3-bis(3-hydroxytetradecanoyl)glucosamine + Lipid X <=> Lipid A disaccharide. UDP-2,3-bis(3-hydroxytetradecanoyl)glucosamine + Lipid X <=> UDP + Lipid A disaccharide (R04606, EC 2.4.1.182). Catalysed by lipid-A-disaccharide synthase: H733_1392.
6. Lipid A disaccharide <=> 2,3,2'3'-Tetrakis(3-hydroxytetradecanoyl)-D-glucosaminyl-1,6-beta-D-glucosamine 1,4'-bisphosphate. ATP + Lipid A disaccharide <=> ADP + 2,3,2'3'-Tetrakis(3-hydroxytetradecanoyl)-D-glucosaminyl-1,6-beta-D-glucosamine 1,4'-bisphosphate (R04657, EC 2.7.1.130). Catalysed by tetraacyldisaccharide 4'-kinase: H733_0677.
7. 2,3,2'3'-Tetrakis(3-hydroxytetradecanoyl)-D-glucosaminyl-1,6-beta-D-glucosamine 1,4'-bisphosphate <=> 3-Deoxy-D-manno-octulosonyl-lipid IV(A). 2,3,2'3'-Tetrakis(3-hydroxytetradecanoyl)-D-glucosaminyl-1,6-beta-D-glucosamine 1,4'-bisphosphate + CMP-3-deoxy-D-manno-octulosonate <=> 3-Deoxy-D-manno-octulosonyl-lipid IV(A) + CMP (R04658, EC 2.4.99.12). Catalysed by 3-deoxy-D-manno-octulosonic-acid transferase: H733_0542.
8. 3-Deoxy-D-manno-octulosonyl-lipid IV(A) <=> KDO2-lipid IVA. 3-Deoxy-D-manno-octulosonyl-lipid IV(A) + CMP-3-deoxy-D-manno-octulosonate <=> KDO2-lipid IVA + CMP (R05074, EC 2.4.99.13). Catalysed by 3-deoxy-D-manno-octulosonic-acid transferase: H733_0542.
9. KDO2-lipid IVA <=> Lauroyl-KDO2-lipid IV(A). Dodecanoyl-[acyl-carrier protein] + KDO2-lipid IVA <=> Lauroyl-KDO2-lipid IV(A) + Acyl-carrier protein (R05146, EC 2.3.1.241). Catalysed by Kdo2-lipid IVA lauroyltransferase/acyltransferase: H733_1119.
10. Lauroyl-KDO2-lipid IV(A) <=> KDO2-lipid A. Tetradecanoyl-[acp] + Lauroyl-KDO2-lipid IV(A) <=> KDO2-lipid A + Acyl-carrier protein (R05075, EC 2.3.1.243). Catalysed by lauroyl-Kdo2-lipid IVA myristoyltransferase: H733_0084.

[Pimeloyl-ACP biosynthesis, BioC-BioH pathway, malonyl-ACP => pimeloyl-ACP (module M00572, complete in this genome)]
1. Malonyl-[acyl-carrier protein] <=> Malonyl-[acp] methyl ester. S-Adenosyl-L-methionine + Malonyl-[acyl-carrier protein] <=> S-Adenosyl-L-homocysteine + Malonyl-[acp] methyl ester (R09543, EC 2.1.1.197). Catalysed by malonyl-CoA O-methyltransferase: bioC (H733_1141).
2. Malonyl-[acp] methyl ester <=> 3-Ketoglutaryl-[acp] methyl ester. Malonyl-[acp] methyl ester + Malonyl-[acyl-carrier protein] <=> 3-Ketoglutaryl-[acp] methyl ester + CO2 + Acyl-carrier protein (R10115, EC 2.3.1.41). Catalysed by 3-oxoacyl-[acyl-carrier-protein] synthase I: H733_1125.
3. 3-Ketoglutaryl-[acp] methyl ester <=> 3-Hydroxyglutaryl-[acp] methyl ester. 3-Ketoglutaryl-[acp] methyl ester + NADPH + H+ <=> 3-Hydroxyglutaryl-[acp] methyl ester + NADP+ (R10116, EC 1.1.1.100). Catalysed by 3-oxoacyl-[acyl-carrier protein] reductase: H733_0039.
4. 3-Hydroxyglutaryl-[acp] methyl ester <=> Enoylglutaryl-[acp] methyl ester. 3-Hydroxyglutaryl-[acp] methyl ester <=> Enoylglutaryl-[acp] methyl ester + H2O (R10117, EC 4.2.1.59). Catalysed by 3-hydroxyacyl-[acyl-carrier-protein] dehydratase: H733_1390.
5. Enoylglutaryl-[acp] methyl ester <=> Glutaryl-[acp] methyl ester. Enoylglutaryl-[acp] methyl ester + NADPH + H+ <=> Glutaryl-[acp] methyl ester + NADP+ (R10118, EC 1.3.1.10). Catalysed by enoyl-[acyl-carrier protein] reductase I: H733_0751.
6. Glutaryl-[acp] methyl ester <=> 3-Ketopimeloyl-[acp] methyl ester. Glutaryl-[acp] methyl ester + Malonyl-[acyl-carrier protein] <=> 3-Ketopimeloyl-[acp] methyl ester + CO2 + Acyl-carrier protein (R10119, EC 2.3.1.41). Catalysed by 3-oxoacyl-[acyl-carrier-protein] synthase I: H733_1125.
7. 3-Ketopimeloyl-[acp] methyl ester <=> 3-Hydroxypimeloyl-[acp] methyl ester. 3-Ketopimeloyl-[acp] methyl ester + NADPH + H+ <=> 3-Hydroxypimeloyl-[acp] methyl ester + NADP+ (R10120, EC 1.1.1.100). Catalysed by 3-oxoacyl-[acyl-carrier protein] reductase: H733_0039.
8. 3-Hydroxypimeloyl-[acp] methyl ester <=> Enoylpimeloyl-[acp] methyl ester. 3-Hydroxypimeloyl-[acp] methyl ester <=> Enoylpimeloyl-[acp] methyl ester + H2O (R10121, EC 4.2.1.59). Catalysed by 3-hydroxyacyl-[acyl-carrier-protein] dehydratase: H733_1390.
9. Enoylpimeloyl-[acp] methyl ester <=> Pimeloyl-[acyl-carrier protein] methyl ester. Enoylpimeloyl-[acp] methyl ester + NADPH + H+ <=> Pimeloyl-[acyl-carrier protein] methyl ester + NADP+ (R10122, EC 1.3.1.10). Catalysed by enoyl-[acyl-carrier protein] reductase I: H733_0751.
10. Pimeloyl-[acyl-carrier protein] methyl ester <=> Pimeloyl-[acyl-carrier protein]. Pimeloyl-[acyl-carrier protein] methyl ester + H2O <=> Pimeloyl-[acyl-carrier protein] + Methanol (R09725, EC 3.1.1.85). Catalysed by pimeloyl-[acyl-carrier protein] methyl ester esterase: bioG (H733_1142).

[Methionine biosynthesis, aspartate => homoserine => methionine (module M00017, complete in this genome)]
1. L-Aspartate <=> 4-Phospho-L-aspartate. ATP + L-Aspartate <=> ADP + 4-Phospho-L-aspartate (R00480, EC 2.7.2.4). Catalysed by bifunctional aspartokinase / homoserine dehydrogenase 1: H733_0646.
2. 4-Phospho-L-aspartate <=> L-Aspartate 4-semialdehyde. L-Aspartate 4-semialdehyde + Orthophosphate + NADP+ <=> 4-Phospho-L-aspartate + NADPH + H+ (R02291, EC 1.2.1.11). Catalysed by aspartate-semialdehyde dehydrogenase: H733_0534.
3. L-Aspartate 4-semialdehyde <=> L-Homoserine. L-Homoserine + NAD+ <=> L-Aspartate 4-semialdehyde + NADH + H+ (R01773, EC 1.1.1.3). Catalysed by bifunctional aspartokinase / homoserine dehydrogenase 1: H733_0646. Alternatively: L-Homoserine + NADP+ <=> L-Aspartate 4-semialdehyde + NADPH + H+ (R01775, EC 1.1.1.3). Catalysed by bifunctional aspartokinase / homoserine dehydrogenase 1: H733_0646.
4. L-Homoserine <=> O-Succinyl-L-homoserine. Succinyl-CoA + L-Homoserine <=> CoA + O-Succinyl-L-homoserine (R01777, EC 2.3.1.46). Catalysed by homoserine O-acetyltransferase/O-succinyltransferase: H733_0879.
5. O-Succinyl-L-homoserine <=> L-Cystathionine. O-Succinyl-L-homoserine + L-Cysteine <=> L-Cystathionine + Succinate (R03260, EC 2.5.1.48). Catalysed by cystathionine gamma-synthase: H733_0649.
6. From the product of step 3: L-Homoserine <=> O-Phospho-L-homoserine. ATP + L-Homoserine <=> ADP + O-Phospho-L-homoserine (R01771, EC 2.7.1.39). Catalysed by homoserine kinase: H733_0647.
7. O-Phospho-L-homoserine <=> L-Cystathionine. Reaction R13363. No gene is listed for this step.
8. L-Cystathionine <=> L-Homocysteine. L-Cystathionine + H2O <=> L-Homocysteine + Ammonia + Pyruvate (R01286, EC 4.4.1.13). Catalysed by cysteine-S-conjugate beta-lyase: H733_0008; cysteine-S-conjugate beta-lyase: H733_1344.
9. L-Homocysteine <=> L-Methionine. 5-Methyltetrahydropteroyltri-L-glutamate + L-Homocysteine <=> Tetrahydropteroyltri-L-glutamate + L-Methionine (R04405, EC 2.1.1.14). Catalysed by 5-methyltetrahydropteroyltriglutamate--homocysteine methyltransferase: H733_0783.

[Deoxyribonucleotide biosynthesis, ADP/GDP/CDP/UDP => dATP/dGTP/dCTP/dUTP (module M00053, complete in this genome)]
1. ADP <=> dADP. dADP + Thioredoxin disulfide + H2O <=> Thioredoxin + ADP (R02017, EC 1.17.4.1). Catalysed by ribonucleoside-diphosphate reductase alpha chain: H733_0825; ribonucleoside-diphosphate reductase beta chain: H733_0824.
2. dADP <=> dATP. ATP + dADP <=> ADP + dATP (R01137, EC 2.7.4.6). Catalysed by nucleoside-diphosphate kinase: H733_1569.
3. New starting compound: GDP <=> dGDP. dGDP + Thioredoxin disulfide + H2O <=> GDP + Thioredoxin (R02019, EC 1.17.4.1). Catalysed by ribonucleoside-diphosphate reductase alpha chain: H733_0825; ribonucleoside-diphosphate reductase beta chain: H733_0824.
4. dGDP <=> dGTP. ATP + dGDP <=> ADP + dGTP (R01857, EC 2.7.4.6). Catalysed by nucleoside-diphosphate kinase: H733_1569.
